Drug metabolism in Escherichia coli P0302293 10
Subsystem of AGORA2 Escherichia coli P0302293 10, a genome-scale metabolic model of Escherichia coli P0302293 10, version 2.01. It holds 185 reactions and 4 genes.

1. 1-hydroxy S-ibuprofen beta-glucuronidase
   1-hydroxy S-ibuprofen-glucuronide + Water -> 1-hydroxy S-ibuprofen + D-glucuronate + proton  (cytosol)
   Genes: 1116079.3.2184_56.peg

2. 1-OH-midazolam-glucuronide beta-glucuronidase
   1-OH-midazolam-glucuronide + Water -> 1-OH-midazolam + D-glucuronate  (cytosol)
   Genes: 1116079.3.2184_56.peg

3. 2-hydroxy-atorvastatin-acyl-glucuronide beta-glucuronidase
   2-hydroxy-atorvastatin-acyl-glucuronide + Water -> 2-hydroxy-atorvastatin-acid / ortho-hydroxy-atorvastatin acid + D-glucuronate + proton  (cytosol)
   Genes: 1116079.3.2184_56.peg

4. 2-hydroxy-atorvastatin-lactone-glucuronide beta-glucuronidase
   2-hydroxy-atorvastatin-lactone-glucuronide + Water -> 2-hydroxy-atorvastatin-lactone / ortho-hydroxy-atorvastatin lactone + D-glucuronate  (cytosol)
   Genes: 1116079.3.2184_56.peg

5. 2-hydroxy-S-ibuprofen beta-glucuronidase
   2-hydroxy S-ibuprofen-glucuronide + Water -> 2-hydroxy-S-ibuprofen + D-glucuronate + proton  (cytosol)
   Genes: 1116079.3.2184_56.peg

6. 2-Hydroxy Carbamazepine Glucuronide beta-glucuronidase
   2-Hydroxy Carbamazepine Glucuronide + Water -> 2-Hydroxycarbamazepine + D-glucuronate  (cytosol)
   Genes: 1116079.3.2184_56.peg

7. 2-Hydroxymetronidazole Glucuronide beta-glucuronidase
   2-Hydroxymetronidazole Glucuronide + Water -> 2-Hydroxymetronidazole + D-glucuronate  (cytosol)
   Genes: 1116079.3.2184_56.peg

8. 3-hydroxy S-ibuprofen beta-glucuronidase
   3-hydroxy S-ibuprofen-glucuronide + Water -> 3-hydroxy S-ibuprofen + D-glucuronate + proton  (cytosol)
   Genes: 1116079.3.2184_56.peg

9. 3-Hydroxy Carbamazepine Glucuronide beta-glucuronidase
   3-Hydroxy Carbamazepine Glucuronide + Water -> 3-Hydroxycarbamazepine + D-glucuronate  (cytosol)
   Genes: 1116079.3.2184_56.peg

10. 3-Hydroxydesloratadine Glucuronide beta-glucuronidase
   3-Hydroxydesloratadine Glucuronide + Water -> 3-Hydroxydesloratadine + D-glucuronate  (cytosol)
   Genes: 1116079.3.2184_56.peg

11. 3-Hydroxy N-Desethylamiodarone Glucuronide (3-Hydroxy_MDEA_Glc) (M15) beta-glucuronidase
   3-Hydroxy N-Desethylamiodarone Glucuronide (3-Hydroxy_MDEA_Glc) (M15) + Water -> 3-Hydroxy N-Desethylamiodarone (3-Hydroxy_MDEA) (M8) + D-glucuronate  (cytosol)
   Genes: 1116079.3.2184_56.peg

12. 3-Hydroxymorphinan O-Glucuronide beta-glucuronidase
   3-Hydroxymorphinan O-Glucuronide + Water -> 3-Hydroxymorphinan + D-glucuronate  (cytosol)
   Genes: 1116079.3.2184_56.peg

13. 4-Dehydroxytempol 1-O-Glucuronide beta-glucuronidase
   4-Dehydroxytempol 1-O-Glucuronide + Water -> 4-Dehydroxytempol + D-glucuronate + proton  (cytosol)
   Genes: 1116079.3.2184_56.peg

14. 4-OH-midazolam-glucuronide beta-glucuronidase
   4-OH-midazolam-glucuronide + Water -> 4-OH-midazolam + D-glucuronate  (cytosol)
   Genes: 1116079.3.2184_56.peg

15. 4-Hydroxydiclofenac Glucuronide beta-glucuronidase
   4-Hydroxydiclofenac Glucuronide + Water -> 4-Hydroxydiclofenac + D-glucuronate + proton  (cytosol)
   Genes: 1116079.3.2184_56.peg

16. 4-Hydroxybenzyl Ketoprofen Glucuronide beta-glucuronidase
   4-Hydroxybenzyl Ketoprofen Glucuronide + Water -> 4-Hydroxybenzyl Ketoprofen + D-glucuronate + proton  (cytosol)
   Genes: 1116079.3.2184_56.peg

17. 4-Hydroxy Levamisole Glucuronide beta-glucuronidase
   4-Hydroxy Levamisole Glucuronide + Water -> 4-Hydroxy Levamisole (M1) + D-glucuronate  (cytosol)
   Genes: 1116079.3.2184_56.peg

18. 4-Hydroxymethamphetamine Glucuronide beta-glucuronidase
   4-Hydroxymethamphetamine Glucuronide + Water -> 4-Hydroxymethamphetamine + D-glucuronate + proton  (cytosol)
   Genes: 1116079.3.2184_56.peg

19. 4-Hydroxypropranolol Glucuronide beta-glucuronidase
   4-Hydroxypropranolol Glucuronide + Water -> 4-Hydroxypropanolol + D-glucuronate  (cytosol)
   Genes: 1116079.3.2184_56.peg

20. 4-Hydroxy Triazolam Glucuronide beta-glucuronidase
   4-Hydroxy Triazolam Glucuronide + Water -> 4-Hydroxytriazolam + D-glucuronate  (cytosol)
   Genes: 1116079.3.2184_56.peg

21. 4-Hydroxyvoriconazole Glucuronide beta-glucuronidase
   4-Hydroxyvoriconazole Glucuronide + Water -> 4-Hydroxyvoriconazole + D-glucuronate + proton  (cytosol)
   Genes: 1116079.3.2184_56.peg

22. Dihydrouracil Dehydrogenase (NADP) (5,6-dihydro-fluorouracil)
   5,6-Dihydro-5-fluorouracil + Nicotinamide adenine dinucleotide phosphate <-> 5-Fluorouracil + proton + Nicotinamide adenine dinucleotide phosphate - reduced  (cytosol)
   Genes: 1116079.3.2730_36.peg

23. 5-hydroxy-fluvastatin-glucuronide beta-glucuronidase
   5-hydroxy-fluvastatin-glucuronide + Water -> 5-hydroxy-fluvastatin + D-glucuronate  (cytosol)
   Genes: 1116079.3.2184_56.peg

24. 5-Hydroxy-Sulfapyridine-O-Glucuronide beta-glucuronidase
   5-Hydroxy-Sulfapyridine-O-Glucuronide + Water -> 5-Hydroxy-Sulfapyridine + D-glucuronate + proton  (cytosol)
   Genes: 1116079.3.2184_56.peg

25. 6-beta-OH-gliclazide-glucuronide beta-glucuronidase
   6-beta-OH-gliclazide-glucuronide + Water -> 6-beta-OH-gliclazide + D-glucuronate  (cytosol)
   Genes: 1116079.3.2184_56.peg

26. 6-hydroxy-fluvastatin-glucuronide beta-glucuronidase
   6-hydroxy-fluvastatin-glucuronide + Water -> 6-hydroxy-fluvastatin + D-glucuronate  (cytosol)
   Genes: 1116079.3.2184_56.peg

27. 7-beta-OH-gliclazide beta-glucuronidase
   7-beta-OH-gliclazide-glucuronide + Water -> 7-beta-OH-gliclazide + D-glucuronate  (cytosol)
   Genes: 1116079.3.2184_56.peg

28. 7-hydroxy-Efavirenz Glucuronide beta-glucuronidase
   7-hydroxy-Efavirenz Glucuronide + Water -> 7-hydroxy-Efavirenz + D-glucuronate + proton  (cytosol)
   Genes: 1116079.3.2184_56.peg

29. 8 14-Dihydroxyefavirenz Glucuronide beta-glucuronidase
   8,14-Dihydroxyefavirenz Glucuronide + Water -> 8,14-Dihydroxyefavirenz + D-glucuronate + proton  (cytosol)
   Genes: 1116079.3.2184_56.peg

30. 8-hydroxy-Efavirenz Glucuronide beta-glucuronidase
   8-hydroxy-Efavirenz Glucuronide + Water -> 8-hydroxy-Efavirenz + D-glucuronate + proton  (cytosol)
   Genes: 1116079.3.2184_56.peg

31. 5-aminosalicylic acid acetylation
   5-Aminosalicylic Acid (Mesalamine) + Acetyl-CoA -> N-Acetyl-5-Aminosalicylic Acid + Coenzyme A  (cytosol)
   Genes: 1116079.3.2054_48.peg

32. Acetaminophen glucuronide beta-glucuronidase
   Acetaminophen glucuronide + Water -> acetaminophen/ paracetamol + D-glucuronate  (cytosol)
   Genes: 1116079.3.2184_56.peg

33. Acetaminophen Glucuronide beta-glucuronidase
   Acetaminophen Glucuronide + Water -> acetaminophen/ paracetamol + D-glucuronate  (cytosol)
   Genes: 1116079.3.2184_56.peg

34. Acetyl 4-Aminobenzoylglycine Glucuronide beta-glucuronidase
   Acetyl 4-Aminobenzoylglycine Glucuronide + Water -> Acetyl 4-Aminobenzoylglycine + D-glucuronate  (cytosol)
   Genes: 1116079.3.2184_56.peg

35. Glycerone Phosphate Phosphohydrolase (Fostamatinib), periplasmatic
   O2 [periplasm] + R788 (Fostamatinib) [periplasm] -> Carbon dioxide [periplasm] + proton [cytosol] + hydrogenphosphate [cytosol] + R406 [periplasm]

36. 4-Hydroxyalprazolam Glucuronide beta-glucuronidase
   4-Hydroxyalprazolam Glucuronide + Water -> 4-Hydroxyalprazolam + D-glucuronate  (cytosol)
   Genes: 1116079.3.2184_56.peg

37. Alpha-Hydroxyalprazolam Glucuronide beta-glucuronidase
   Alpha-Hydroxyalprazolam Glucuronide + Water -> Alpha-Hydroxyalprazolam + D-glucuronate  (cytosol)
   Genes: 1116079.3.2184_56.peg

38. Desmethylalfentanil Glucuronide (AM14 Glucuronide) beta-glucuronidase
   Desmethylalfentanil Glucuronide (AM14 Glucuronide) + Water -> Desmethylalfentanil (AM14) + D-glucuronate + proton  (cytosol)
   Genes: 1116079.3.2184_56.peg

39. AM1c-glucuronide (cyclosporine) beta-glucuronidase
   AM1c-glucuronide (cyclosporine) + Water -> AM1c (cyclosporine) + D-glucuronate  (cytosol)
   Genes: 1116079.3.2184_56.peg

40. N-(4-Hydroxyphenyl)Propanamide Glucuronide (AM5 Glucuronide) beta-glucuronidase
   N-(4-Hydroxyphenyl)Propanamide Glucuronide (AM5 Glucuronide) + Water -> N-(4-Hydroxyphenyl)Propanamide (AM5) + D-glucuronate + proton  (cytosol)
   Genes: 1116079.3.2184_56.peg

41. Desmethylnoralfentanil Glucuronide (AM6 Glucuronide) beta-glucuronidase
   Desmethylnoralfentanil Glucuronide (AM6 Glucuronide) + Water -> Desmethylnoralfentanil (AM6) + D-glucuronate + proton  (cytosol)
   Genes: 1116079.3.2184_56.peg

42. Carboxylamiodarone Glucuronide (M19) beta-glucuronidase
   Carboxylamiodarone Glucuronide (M19) + Water -> Carboxylamiodarone (M12) + D-glucuronate + proton  (cytosol)
   Genes: 1116079.3.2184_56.peg

43. Amiodarone Glucuronide (M16) beta-glucuronidase
   Amiodarone Glucuronide (M16) + Water -> Amiodarone + D-glucuronate + proton  (cytosol)
   Genes: 1116079.3.2184_56.peg

44. Amantadine M6 Glucuronide beta-glucuronidase
   Amantadine M6 Glucuronide + Water -> Oxidation Product Of M3 M6 + D-glucuronate  (cytosol)
   Genes: 1116079.3.2184_56.peg

45. 4-Aminobenzoylglycine Glucuronide beta-glucuronidase
   4-Aminobenzoylglycine Glucuronide + Water -> 4-Aminobenzoylglycine + D-glucuronate  (cytosol)
   Genes: 1116079.3.2184_56.peg

46. atorvastatin-acyl-glucuronide / G2 beta-glucuronidase
   atorvastatin-acyl-glucuronide / G2 -> atorvastatin-lactone + D-glucuronate  (cytosol)
   Genes: 1116079.3.2184_56.peg

47. atorvastatin-ether-glucuronide -G1 beta-glucuronidase
   atorvastatin-ether-glucuronide -G1 + 2 Water -> atorvastatin-acid + 2 D-glucuronate  (cytosol)
   Genes: 1116079.3.2184_56.peg

48. atorvastatin-lactone-ether-glucuronide / G3 beta-glucuronidase
   atorvastatin-lactone-ether-glucuronide / G3 + Water -> atorvastatin-lactone + D-glucuronate  (cytosol)
   Genes: 1116079.3.2184_56.peg

49. Bis-(P-Hydroxy-Phenyl)-Pyridyl-2-Methane Glucuronide beta-glucuronidase
   Bis-(P-Hydroxy-Phenyl)-Pyridyl-2-Methane Glucuronide + Water -> (Bis-(P-Hydroxyphenyl)-Pyridyl-2-Methane + D-glucuronate + proton  (cytosol)
   Genes: 1116079.3.2184_56.peg

50. BILR M10 beta-glucuronidase
   BILR M10 + Water -> BILR 355 + D-glucuronate + proton  (cytosol)
   Genes: 1116079.3.2184_56.peg

51. BILR M12 beta-glucuronidase
   BILR M12 + Water -> BILR M7 + D-glucuronate + proton  (cytosol)
   Genes: 1116079.3.2184_56.peg

52. BILR M15 beta-glucuronidase
   BILR M15 + Water -> BILR M14 + D-glucuronate + proton  (cytosol)
   Genes: 1116079.3.2184_56.peg

53. BILR M16 beta-glucuronidase
   BILR M16 + Water -> BILR 355 + D-glucuronate + proton  (cytosol)
   Genes: 1116079.3.2184_56.peg

54. Bosentan Glucuronide beta-glucuronidase
   Bosentan Glucuronide + Water -> Bosentan + D-glucuronate + proton  (cytosol)
   Genes: 1116079.3.2184_56.peg

55. Benzoic Acid Glucuronide beta-glucuronidase
   Benzoic Acid Glucuronide + Water -> benzoate + D-glucuronate + proton  (cytosol)
   Genes: 1116079.3.2184_56.peg

56. Chloramphenicol Microbiota nitroreduction, periplasmatic
   Chloramphenicol [periplasm] + proton [cytosol] + Nicotinamide adenine dinucleotide phosphate - reduced [cytosol] <-> Water [cytosol] + Nicotinamide adenine dinucleotide phosphate [cytosol] + Nitrosochloramphenicol [periplasm]

57. S-carboxy ibuprofen beta-glucuronidase
   S-carboxy ibuprofen glucuronide + Water -> S-carboxy ibuprofen + D-glucuronate + proton  (cytosol)
   Genes: 1116079.3.2184_56.peg

58. Carbamazepine Glucuronide beta-glucuronidase
   Carbamazepine Glucuronide + Water -> Carbamazepine + D-glucuronate  (cytosol)
   Genes: 1116079.3.2184_56.peg

59. Cytochrome Cbb3 oxidase (Ubiquinol), periplasmatic
   4 proton [cytosol] + 0.5 O2 [cytosol] + Ubiquinol-8 [cytosol] -> Water [cytosol] + 4 proton [periplasm] + Ubiquinone-8 [cytosol]

60. CD6168 Glucuronide beta-glucuronidase
   CD6168 Glucuronide + Water -> CD6168 + D-glucuronate + 2 proton  (cytosol)
   Genes: 1116079.3.2184_56.peg

61. Chloramphenicol 3-Glucuronide beta-glucuronidase
   Chloramphenicol 3-Glucuronide + Water -> Chloramphenicol + D-glucuronate  (cytosol)
   Genes: 1116079.3.2184_56.peg

62. Carboxycelecoxib Glucuronide beta-glucuronidase
   Carboxycelecoxib Glucuronide + Water -> Carboxycelecoxib + D-glucuronate + proton  (cytosol)
   Genes: 1116079.3.2184_56.peg

63. Celecoxib Glucuronide beta-glucuronidase
   Celecoxib Glucuronide + Water -> Celecoxib + D-glucuronate  (cytosol)
   Genes: 1116079.3.2184_56.peg

64. Clopidogrel Acyl-Beta-D-Glucuronide beta-glucuronidase
   Clopidogrel Acyl-Beta-D-Glucuronide + Water -> Clopidogrel Carboxylic Acid + D-glucuronate  (cytosol)
   Genes: 1116079.3.2184_56.peg

65. cerivastatin-M1-glucuronide beta-glucuronidase
   cerivastatin-M1-glucuronide + Water -> cerivastatin-M1 + D-glucuronate  (cytosol)
   Genes: 1116079.3.2184_56.peg

66. cerivastatin-M23-glucuronide beta-glucuronidase
   cerivastatin-M23-glucuronide + Water -> cerivastatin-M23 + D-glucuronate  (cytosol)
   Genes: 1116079.3.2184_56.peg

67. Clonazepam Microbiota nitroreduction, periplasmatic
   Clonazepam [periplasm] + 3 proton [cytosol] + 3 Nicotinamide adenine dinucleotide phosphate - reduced [cytosol] <-> 7-Aminoclonazepam [periplasm] + 2 Water [cytosol] + 3 Nicotinamide adenine dinucleotide phosphate [cytosol]

68. Deaminated Amiodarone Glucuronide (M14) beta-glucuronidase
   Deaminated Amiodarone Glucuronide (M14) + Water -> Deaminated Amiodarone (M5) + D-glucuronate  (cytosol)
   Genes: 1116079.3.2184_56.peg

69. Diclofenac Acyl Glucuronide beta-glucuronidase
   Diclofenac Acyl Glucuronide + Water -> Diclofenac + D-glucuronate + proton  (cytosol)
   Genes: 1116079.3.2184_56.peg

70. Di-N-Desethylamiodarone Glucuronide Conjugate (DDEA_Glc) beta-glucuronidase
   Di-N-Desethylamiodarone Glucuronide Conjugate (DDEA_Glc) + Water -> Di-N-Desethylamiodarone (DDEA) + D-glucuronate  (cytosol)
   Genes: 1116079.3.2184_56.peg

71. Desmethylastemozole Glucuronide beta-glucuronidase
   Desmethylastemozole Glucuronide + Water -> Desmethylastemizole + D-glucuronate  (cytosol)
   Genes: 1116079.3.2184_56.peg

72. Digoxin 16-Glucuronide beta-glucuronidase
   Digoxin 16-Glucuronide + Water -> Digoxin + D-glucuronate + proton  (cytosol)
   Genes: 1116079.3.2184_56.peg

73. Deleobuvir Glucuronide beta-glucuronidase
   Deleobuvir Glucuronide + Water -> Deleobuvir + D-glucuronate + 2 proton  (cytosol)
   Genes: 1116079.3.2184_56.peg

74. Donepezil Metabolite M11 beta-glucuronidase
   Donepezil Metabolite M11 + Water -> 6-O-Desmethyldonepezil + D-glucuronate  (cytosol)
   Genes: 1116079.3.2184_56.peg

75. Donepezil Metabolite M12 beta-glucuronidase
   Donepezil Metabolite M12 + Water -> 5-O-Desmethyl Donepezil + D-glucuronate  (cytosol)
   Genes: 1116079.3.2184_56.peg

76. Donepezil Metabolite M13 beta-glucuronidase
   Donepezil Metabolite M13 + Water -> Donepezil Metabolite M9 + D-glucuronate  (cytosol)
   Genes: 1116079.3.2184_56.peg

77. Donepezil Metabolite M14 beta-glucuronidase
   Donepezil Metabolite M14 + Water -> Donepezil Metabolite M9 + D-glucuronate  (cytosol)
   Genes: 1116079.3.2184_56.peg

78. Etravarine Dihydroxylated Glucuronide beta-glucuronidase
   Etravarine Dihydroxylated Glucuronide + Water -> Etravarine Dihydroxylated (M4, M5, M6) + D-glucuronate + proton  (cytosol)
   Genes: 1116079.3.2184_56.peg

79. Dihydroxyvoriconazole Glucuronide beta-glucuronidase
   Dihydroxyvoriconazole Glucuronide + Water -> Dihydroxyvoriconazole + D-glucuronate + proton  (cytosol)
   Genes: 1116079.3.2184_56.peg

80. Dextrorphan O-Glucuronide beta-glucuronidase
   Dextrorphan O-Glucuronide + Water -> Dextrorphan + D-glucuronate + proton  (cytosol)
   Genes: 1116079.3.2184_56.peg

81. Efavirenz Glucuronide beta-glucuronidase
   Efavirenz Glucuronide + Water -> Efavirenz + D-glucuronate + proton  (cytosol)
   Genes: 1116079.3.2184_56.peg

82. Eltrombopag Glucuronide (M2) beta-glucuronidase
   Eltrombopag Glucuronide (M2) + Water -> Eltrombopag + D-glucuronate + proton  (cytosol)
   Genes: 1116079.3.2184_56.peg

83. Eltrombopag M4 (Glucuronide Conjugate) beta-glucuronidase
   Eltrombopag M4 (Glucuronide Conjugate) + Water -> D-glucuronate + proton + Sb_Y (Intermediate Of M4)  (cytosol)
   Genes: 1116079.3.2184_56.peg

84. Estradiol-17-glucuronide beta-glucuronidase
   17beta-estradiol 3-glucosiduronic acid + Water -> Estradiol c + D-glucuronate + proton  (cytosol)
   Genes: 1116079.3.2184_56.peg

85. Estriol-16-glucuronide beta-glucuronidase
   16-Glucuronide-estriol + Water -> Estriol c + D-glucuronate + proton  (cytosol)
   Genes: 1116079.3.2184_56.peg

86. Estrone-3-glucuronide beta-glucuronidase
   estrone 3-glucosiduronic acid + Water -> Estrone cytosol + D-glucuronate + proton  (cytosol)
   Genes: 1116079.3.2184_56.peg

87. Ezetimibe Glucuronide beta-glucuronidase
   Ezetimibe Glucuronide + Water -> Ezetimibe + D-glucuronate  (cytosol)
   Genes: 1116079.3.2184_56.peg

88. Cytosine Deaminase (5-Fluorocytosine)
   5-Fluorocytosine + Water + proton -> 5-Fluorouracil + Ammonium  (cytosol)
   Genes: 1116079.3.793.peg

89. Cytosine Deaminase (5-Fluorocytosine), periplasmatic
   5-Fluorocytosine + Water + proton -> 5-Fluorouracil + Ammonium  (periplasm)

90. fluvstatin-glucuronide beta-glucuronidase
   fluvstatin-glucuronide + Water -> fluvastatin + D-glucuronate  (cytosol)
   Genes: 1116079.3.2184_56.peg

91. des-isopropyl-dihydro-fluvastatin-tetranor-glucuronide beta-glucuronidase
   des-isopropyl-dihydro-fluvastatin-tetranor-glucuronide + Water -> des-isopropyl-dihydro-fluvastatin-tetranor + D-glucuronate  (cytosol)
   Genes: 1116079.3.2184_56.peg

92. Galantamine Glucuronide beta-glucuronidase
   Galantamine Glucuronide + Water -> D-glucuronate + Galantamine  (cytosol)
   Genes: 1116079.3.2184_56.peg

93. Gemfibrozil 1-O-Beta-Glucuronide beta-glucuronidase
   Gemfibrozil 1-O-Beta-Glucuronide + Water -> D-glucuronate + Gemfibrozil + proton  (cytosol)
   Genes: 1116079.3.2184_56.peg

94. M3 Glucuronide beta-glucuronidase
   M3 Glucuronide + Water -> D-glucuronate + Gemfibrozil M3 (Benzoic Acid Metabolite) + proton  (cytosol)
   Genes: 1116079.3.2184_56.peg

95. M2 Glucuronide beta-glucuronidase
   M2 Glucuronide + Water -> D-glucuronate + Gemfibrozil M2 (Benzyl Alcohol Metabolite) + proton  (cytosol)
   Genes: 1116079.3.2184_56.peg

96. M1 Glucuronide beta-glucuronidase
   M1 Glucuronide + Water -> D-glucuronate + Gemfibrozil M1 (4-Ring Hydroxylated Metabolite) + proton  (cytosol)
   Genes: 1116079.3.2184_56.peg

97. glucuronide-thiomethyl-acetaminophen conjugate beta-glucuronidase
   glucuronide-thiomethyl-acetaminophen conjugate + Water -> D-glucuronate + thiomethyl-conjugate-acetaminophen  (cytosol)
   Genes: 1116079.3.2184_56.peg

98. H+/K+ Gastric/Non-Gastric P-ATPase And ABC ATPase, periplasmatic, EC 3.6.3.10, 3.6.3.12
   ATP [cytosol] + Water [cytosol] + potassium [periplasm] -> ADP [cytosol] + proton [periplasm] + potassium [cytosol] + hydrogenphosphate [cytosol]

99. Hesperetin 3 7-Diglucuronide beta-glucuronidase
   Water + Hesperetin 3,7-Diglucuronide -> D-glucuronate + Hesperetin 7-O-Glucuronide (Aglycone Of Hesperidin)  (cytosol)
   Genes: 1116079.3.2184_56.peg

100. Hesperetin 7-O-Glucuronide (Aglycone Of Hesperidin) beta-glucuronidase
   Water + Hesperetin 7-O-Glucuronide (Aglycone Of Hesperidin) -> D-glucuronate + Hesperetin  (cytosol)
   Genes: 1116079.3.2184_56.peg

101. Hesperetin 3 7-Diglucuronide beta-glucuronidase
   Water + Hesperetin 3,7-Diglucuronide -> D-glucuronate + Hesperetin 3-O-Glucuronide (Aglycone Of Hesperidin)  (cytosol)
   Genes: 1116079.3.2184_56.peg

102. Hesperetin 3-O-Glucuronide (Aglycone Of Hesperidin) beta-glucuronidase
   Water + Hesperetin 3-O-Glucuronide (Aglycone Of Hesperidin) -> D-glucuronate + Hesperetin  (cytosol)
   Genes: 1116079.3.2184_56.peg

103. Hesperetin 3-O-Glucuronide 7-Sulfate beta-glucuronidase
   Water + Hesperetin 3-O-Glucuronide 7-Sulfate -> D-glucuronate + proton + Hesperetin 7-O-Sulfate  (cytosol)
   Genes: 1116079.3.2184_56.peg

104. Hesperetin 7-O-Glucuronide 3-Sulfate beta-glucuronidase
   Water + Hesperetin 7-O-Glucuronide 3-Sulfate -> D-glucuronate + proton + Hesperetin 3-O-Sulfate  (cytosol)
   Genes: 1116079.3.2184_56.peg

105. ibuprofen acyl glucuronide beta-glucuronidase
   Water + ibuprofen acyl glucuronide -> D-glucuronate + proton + ibuprofen-S  (cytosol)
   Genes: 1116079.3.2184_56.peg

106. Indomethacin Glucuronide beta-glucuronidase
   Water + Indomethacin Glucuronide -> D-glucuronate + proton + Indomethacin  (cytosol)
   Genes: 1116079.3.2184_56.peg

107. Indanyl Glucuronide M1 beta-glucuronidase
   Water + Indanyl Glucuronide M1 -> D-glucuronate + proton + Indinavir  (cytosol)
   Genes: 1116079.3.2184_56.peg

108. 5-aminosalicylic acid acetylation
   Acetyl-CoA + Isoniazid <-> N-Acetylisoniazid + Coenzyme A  (cytosol)
   Genes: 1116079.3.2054_48.peg

109. Isosorbide 5-Mononitrate 2-Beta-D-Glucuronide beta-glucuronidase
   Water + Isosorbide 5-Mononitrate 2-Beta-D-Glucuronide -> D-glucuronate + Isosorbide 5-Mononitrate  (cytosol)
   Genes: 1116079.3.2184_56.peg

110. Ketoprofen Glucuronide beta-glucuronidase
   Water + Ketoprofen Glucuronide -> D-glucuronate + proton + Ketoprofen (2-(3-Benzoylphenyl)Propionic Acid)  (cytosol)
   Genes: 1116079.3.2184_56.peg

111. Losartan-N1-glucuronide beta-glucuronidase
   Water + Losartan-N1-glucuronide -> D-glucuronate + proton + Losartan  (cytosol)
   Genes: 1116079.3.2184_56.peg

112. Losartan-M4 (glucuronide derivative) beta-glucuronidase
   Water + Losartan-M4 (glucuronide derivative) -> D-glucuronate + proton + Losartan-E3174/ losartan-M6  (cytosol)
   Genes: 1116079.3.2184_56.peg

113. Losartan-N2-glucuronide / Losartan-M7 beta-glucuronidase
   Water + Losartan-N2-glucuronide / Losartan-M7 -> D-glucuronate + proton + Losartan  (cytosol)
   Genes: 1116079.3.2184_56.peg

114. Midazolam-glucuronide beta-glucuronidase
   Water + Midazolam-Glucuronide -> D-glucuronate + proton + Midazolam  (cytosol)
   Genes: 1116079.3.2184_56.peg

115. Midazolam Glucuronide beta-glucuronidase
   Water + Midazolam Glucuronide -> D-glucuronate + Midazolam  (cytosol)
   Genes: 1116079.3.2184_56.peg

116. Misonidazole Glucuronide beta-glucuronidase
   Water + Misonidazole Glucuronide -> D-glucuronate + Misonidazole  (cytosol)
   Genes: 1116079.3.2184_56.peg

117. Morphine 3-Glucuronide beta-glucuronidase
   Water + Morphine 3-Glucuronide -> D-glucuronate + proton + Morphine  (cytosol)
   Genes: 1116079.3.2184_56.peg

118. Morphine 6-Glucuronide beta-glucuronidase
   Water + Morphine 6-Glucuronide -> D-glucuronate + proton + Morphine  (cytosol)
   Genes: 1116079.3.2184_56.peg

119. Metronidazole Beta-D-Glucuronide beta-glucuronidase
   Water + Metronidazole Beta-D-Glucuronide -> D-glucuronate + Metronidazole  (cytosol)
   Genes: 1116079.3.2184_56.peg

120. Nisoldipine (M5) Glucuronide beta-glucuronidase
   Water + Nisoldipine (M5) Glucuronide -> D-glucuronate + proton + Nisoldipine (M5)  (cytosol)
   Genes: 1116079.3.2184_56.peg

121. Norverapamil Glucuronide beta-glucuronidase
   Water + proton + Norverapamil Glucuronide -> D-glucuronate + Norverapamil  (cytosol)
   Genes: 1116079.3.2184_56.peg

122. beta-glucuronidase reaction product export Norverapamil, periplasmatic
   Norverapamil [cytosol] -> Norverapamil [periplasm]

123. Nitrazepam Microbiota nitroreduction, periplasmatic
   3 proton [periplasm] + 3 Nicotinamide adenine dinucleotide phosphate - reduced [cytosol] + Nitrazepam, Benzalin, Neozepam [periplasm] <-> 7-Amino Nitrozepam [periplasm] + 2 Water [periplasm] + 3 Nicotinamide adenine dinucleotide phosphate [cytosol]

124. N-Hydroxylated Phenacetin Glucuronide beta-glucuronidase
   N-Hydroxylated Phenacetin Glucuronide + Water -> N-Hydroxylated Phenacetin + D-glucuronate  (cytosol)
   Genes: 1116079.3.2184_56.peg

125. O-Desmethylepigalantamine Glucuronide beta-glucuronidase
   Water + O-Desmethylepigalantamine Glucuronide -> D-glucuronate + O-Desmethylepigalantamine  (cytosol)
   Genes: 1116079.3.2184_56.peg

126. O-Desmethylgalantamine Glucuronide beta-glucuronidase
   Water + O-Desmethylgalantamine Glucuronide -> D-glucuronate + O-Desmethylgalantamine  (cytosol)
   Genes: 1116079.3.2184_56.peg

127. Etravarine Monohydroxylated Glucuronide (M7) beta-glucuronidase
   Water + Etravarine Monohydroxylated Glucuronide (M7) -> D-glucuronate + proton + Etravarine Monohydroxylated (M1, M2, M3)  (cytosol)
   Genes: 1116079.3.2184_56.peg

128. Phenobarbital O-Glucuronide beta-glucuronidase
   Water + Phenobarbital O-Glucuronide -> D-glucuronate + P-Hydroxyphenobarbital  (cytosol)
   Genes: 1116079.3.2184_56.peg

129. 3-(3-Hydroxyphenyl)Propionate Glucuronide beta-glucuronidase
   Water + 3-(3-Hydroxyphenyl)Propionate Glucuronide -> D-glucuronate + p-hydroxyphenylpropionic acid  (cytosol)
   Genes: 1116079.3.2184_56.peg

130. Phenacetin Glucuronide beta-glucuronidase
   Water + Phenacetin Glucuronide -> N-Hydroxylated Phenacetin + D-glucuronate  (cytosol)
   Genes: 1116079.3.2184_56.peg

131. Probenecid Acyl Beta-D-Glucuronide beta-glucuronidase
   Water + Probenecid Acyl Beta-D-Glucuronide -> D-glucuronate + proton + Probenecid  (cytosol)
   Genes: 1116079.3.2184_56.peg

132. Prontosil Glucuronide beta-glucuronidase
   Water + Prontosil Glucuronide -> D-glucuronate + Prontosil  (cytosol)
   Genes: 1116079.3.2184_56.peg

133. Propranolol Glucuronide beta-glucuronidase
   Water + Propranolol Glucuronide -> D-glucuronate + Propranolol  (cytosol)
   Genes: 1116079.3.2184_56.peg

134. Paroxetine Mii Glucuronide beta-glucuronidase
   Water + Paroxetine Mii Glucuronide -> D-glucuronate + proton + Paroxetine Mii  (cytosol)
   Genes: 1116079.3.2184_56.peg

135. Paroxetine Mi Glucuronide beta-glucuronidase
   Water + Paroxetine Mi Glucuronide -> D-glucuronate + proton + Paroxetine Mi  (cytosol)
   Genes: 1116079.3.2184_56.peg

136. pitavastatin-glucuronide beta-glucuronidase
   2 Water + pitavastatin-glucuronide -> 2 D-glucuronate + 2 proton + pitavastatin  (cytosol)
   Genes: 1116079.3.2184_56.peg

137. pravastatin glucuronide beta-glucuronidase
   Water + pravastatin glucuronide -> D-glucuronate + pravastatin  (cytosol)
   Genes: 1116079.3.2184_56.peg

138. Lactam N-Glucuronide Of R406 beta-glucuronidase
   Water + Lactam N-Glucuronide Of R406 -> D-glucuronate + proton + R406  (cytosol)
   Genes: 1116079.3.2184_56.peg

139. Glucuronide R529 beta-glucuronidase
   Water + Glucuronide R529 -> D-glucuronate + proton + R529  (cytosol)
   Genes: 1116079.3.2184_56.peg

140. Regorafenib-glucuronide beta-glucuronidase
   Water + regorafenib-N-ß-glucuronide -> D-glucuronate + proton + Regorafenib  (cytosol)
   Genes: 1116079.3.2184_56.peg

141. Repaglinide Acyl-Beta-D-Glucuronide beta-glucuronidase
   Water + Repaglinide Acyl-Beta-D-Glucuronide -> D-glucuronate + proton + Repaglinide  (cytosol)
   Genes: 1116079.3.2184_56.peg

142. SKF 104557 Carbamyl Glucuronide beta-glucuronidase
   Water + SKF 104557 Carbamyl Glucuronide -> Carbon dioxide + D-glucuronate + proton + SKF 104557 (N-Despropyl Ropinirole)  (cytosol)
   Genes: 1116079.3.2184_56.peg

143. SKF 96990 Glucuronide beta-glucuronidase
   Water + SKF 96990 Glucuronide -> D-glucuronate + SKF 96990  (cytosol)
   Genes: 1116079.3.2184_56.peg

144. SKF 89124 Glucuronide beta-glucuronidase
   Water + SKF 89124 Glucuronide -> D-glucuronate + Hydroxy Ropinirole  (cytosol)
   Genes: 1116079.3.2184_56.peg

145. rosuvastatin-glucuronide beta-glucuronidase
   2 Water + rosuvastatin-glucuronide -> 2 D-glucuronate + 2 proton + rosuvastatin  (cytosol)
   Genes: 1116079.3.2184_56.peg

146. R-6-Hydroxywarfarin Glucuronate beta-glucuronidase
   R-6-Hydroxywarfarin Glucuronate + Water -> R-6-Hydroxywarfarin + D-glucuronate + 2 proton  (cytosol)
   Genes: 1116079.3.2184_56.peg

147. R-7-Hydroxy Warfarin Glucuronate beta-glucuronidase
   R-7-Hydroxy Warfarin Glucuronate + Water -> R-7-Hydroxywarfarin + D-glucuronate + 2 proton  (cytosol)
   Genes: 1116079.3.2184_56.peg

148. R-8-Hydroxywarfarin Glucuronate beta-glucuronidase
   R-8-Hydroxywarfarin Glucuronate + Water -> R-8-Hydroxywarfarin + D-glucuronate + 2 proton  (cytosol)
   Genes: 1116079.3.2184_56.peg

149. SCH 488128 beta-glucuronidase
   Water + SCH 488128 -> Ezetimibe + D-glucuronate  (cytosol)
   Genes: 1116079.3.2184_56.peg

150. SCH 57871 Glucuronide beta-glucuronidase
   Water + SCH 57871 Glucuronide -> D-glucuronate + SCH 57871  (cytosol)
   Genes: 1116079.3.2184_56.peg

151. Selenate reductase (2-demethylmenaquinone), periplasmatic
   2-Demethylmenaquinol 8 [cytosol] + selenate [periplasm] -> 2-Demethylmenaquinone 8 [cytosol] + Water [periplasm] + selenite [periplasm]

152. Selenate reductase (Menaquinol), periplasmatic
   Menaquinol 8 [cytosol] + selenate [periplasm] -> Water [periplasm] + Menaquinone 8 [cytosol] + selenite [periplasm]

153. Nw 1689 Acyl Glucuronide beta-glucuronidase
   Water + Nw 1689 Acyl Glucuronide -> D-glucuronate + proton + Nw 1689 (N-Dealkylated Safinamide)  (cytosol)
   Genes: 1116079.3.2184_56.peg

154. Sulfathiazole Glucuronide beta-glucuronidase
   Water + Sulfathiazole Glucuronide -> D-glucuronate + Sulfathiazole  (cytosol)
   Genes: 1116079.3.2184_56.peg

155. simvastatin-acyl-glucuronide beta-glucuronidase
   Water + simvastatin-acyl-glucuronide -> D-glucuronate + proton + simvastatin dihydroxy acid form  (cytosol)
   Genes: 1116079.3.2184_56.peg

156. 2-Sulfamoylacetylphenol Glucuronide beta-glucuronidase
   Water + 2-Sulfamoylacetylphenol Glucuronide -> D-glucuronate + proton + 2-Sulfamoylacetylphenol  (cytosol)
   Genes: 1116079.3.2184_56.peg

157. SN38 glucuronide beta-glucuronidase
   Water + SN38 glucuronide -> D-glucuronate + proton + SN-38  (cytosol)
   Genes: 1116079.3.2184_56.peg

158. Sulfinpyrazone Glucuronide beta-glucuronidase
   Water + Sulfinpyrazone Glucuronide -> D-glucuronate + Sulfinpyrazone  (cytosol)
   Genes: 1116079.3.2184_56.peg

159. Sulfinpyrazone Sulfone Glucuronide beta-glucuronidase
   Water + Sulfinpyrazone Sulfone Glucuronide -> D-glucuronate + Sulfinpyrazone Sulfone  (cytosol)
   Genes: 1116079.3.2184_56.peg

160. Sitagliptin M3 (Ether Glucuronide Conjugate Of A Hydroxylated Derivative) beta-glucuronidase
   Water + Sitagliptin M3 (Ether Glucuronide Conjugate Of A Hydroxylated Derivative) -> D-glucuronate + Sitagliptin  (cytosol)
   Genes: 1116079.3.2184_56.peg

161. Sitagliptin M4 (N-Carbomyl Glucuronide Conjugate) beta-glucuronidase
   Water + proton + Sitagliptin M4 (N-Carbomyl Glucuronide Conjugate) -> Carbon dioxide + D-glucuronate + Sitagliptin  (cytosol)
   Genes: 1116079.3.2184_56.peg

162. S-4-Hydroxywarfarin Glucuronate beta-glucuronidase
   S-4-Hydroxywarfarin Glucuronate + Water -> S-4-Hydroxywarfarin + D-glucuronate + 2 proton  (cytosol)
   Genes: 1116079.3.2184_56.peg

163. S-6-Hydroxywarfarin Glucuronate beta-glucuronidase
   S-6-Hydroxywarfarin Glucuronate + Water -> S-6-Hydroxywarfarin + D-glucuronate + 2 proton  (cytosol)
   Genes: 1116079.3.2184_56.peg

164. N-(2-Methyl-3-Chlorophenyl)-Anthranilic Acid beta-glucuronidase
   Water + N-(2-Methyl-3-Chlorophenyl)-Anthranilic Acid -> D-glucuronate + proton + Tolfenamic Acid  (cytosol)
   Genes: 1116079.3.2184_56.peg

165. Troglitazone Glucuronide beta-glucuronidase
   Water + Troglitazone Glucuronide -> D-glucuronate + Troglitazone  (cytosol)
   Genes: 1116079.3.2184_56.peg

166. NAD(P) transhydrogenase, periplasmatic, EC 1.6.1.1
   2 proton [periplasm] + Nicotinamide adenine dinucleotide - reduced [cytosol] + Nicotinamide adenine dinucleotide phosphate [cytosol] -> 2 proton [cytosol] + Nicotinamide adenine dinucleotide [cytosol] + Nicotinamide adenine dinucleotide phosphate - reduced [cytosol]

167. N-(2-Hydroxymethyl-3-Chlorophenyl)-Anthranilic Acid beta-glucuronidase
   Water + N-(2-Hydroxymethyl-3-Chlorophenyl)-Anthranilic Acid -> D-glucuronate + proton + Tolfenamic Acid 2  (cytosol)
   Genes: 1116079.3.2184_56.peg

168. N-(2-Hydroxymethyl-3-Chloro-4-Hydroxyphenyl)-Anthranilic Acid beta-glucuronidase
   Water + N-(2-Hydroxymethyl-3-Chloro-4-Hydroxyphenyl)-Anthranilic Acid -> D-glucuronate + proton + Tolfenamic Acid 2A  (cytosol)
   Genes: 1116079.3.2184_56.peg

169. N-(2-Formyl-3-Chlorophenyl) Anthranilic Acid beta-glucuronidase
   Water + N-(2-Formyl-3-Chlorophenyl) Anthranilic Acid -> D-glucuronate + proton + Tolfenamic Acid 3  (cytosol)
   Genes: 1116079.3.2184_56.peg

170. Tolfenamic Acid M4A beta-glucuronidase
   Water + Tolfenamic Acid M4A -> D-glucuronate + proton + Tolfenamic Acid 1A  (cytosol)
   Genes: 1116079.3.2184_56.peg

171. N-(2-Methyl-3- Chloro-4-Hydroxyphenyl)-Anthranilic Acid beta-glucuronidase
   Water + N-(2-Methyl-3- Chloro-4-Hydroxyphenyl)-Anthranilic Acid -> D-glucuronate + proton + Tolfenamic Acid 1A  (cytosol)
   Genes: 1116079.3.2184_56.peg

172. Tolfenamic Acid M5A beta-glucuronidase
   Water + Tolfenamic Acid M5A -> D-glucuronate + Tolfenamic Acid 1B  (cytosol)
   Genes: 1116079.3.2184_56.peg

173. Tolfenamic Acid M5B beta-glucuronidase
   Water + Tolfenamic Acid M5B -> D-glucuronate + N-(2-Methyl-3-Chloro-5-Hydroxyphenyl)-Anthranilic Acid  (cytosol)
   Genes: 1116079.3.2184_56.peg

174. N-(2-Methyl-3-Chloro-5-Hydroxyphenyl)-Anthranilic Acid beta-glucuronidase
   Water + N-(2-Methyl-3-Chloro-5-Hydroxyphenyl)-Anthranilic Acid -> D-glucuronate + proton + Tolfenamic Acid 1B  (cytosol)
   Genes: 1116079.3.2184_56.peg

175. N-(2-Carboxy-3-Chlorophenyl)-Anthranilic Acid beta-glucuronidase
   Water + N-(2-Carboxy-3-Chlorophenyl)-Anthranilic Acid -> D-glucuronate + proton + Tolfenamic Acid 4  (cytosol)
   Genes: 1116079.3.2184_56.peg

176. N-(2-Methyl-3-Chloro-4-Metoxyphenyl)-Anthranilic Acid beta-glucuronidase
   Water + N-(2-Methyl-3-Chloro-4-Metoxyphenyl)-Anthranilic Acid -> D-glucuronate + proton + Tolfenamic Acid 1X  (cytosol)
   Genes: 1116079.3.2184_56.peg

177. Telmisartan Glucuronide beta-glucuronidase
   Water + Telmisartan Glucuronide -> D-glucuronate + proton + Telmisartan  (cytosol)
   Genes: 1116079.3.2184_56.peg

178. Tolcapone N-Acetyl Amino Glucuronide beta-glucuronidase
   Water + Tolcapone N-Acetyl Amino Glucuronide -> D-glucuronate + Tolcapone N-Acetyl Amino Metabolite  (cytosol)
   Genes: 1116079.3.2184_56.peg

179. Tolcapone Amine Glucuronide beta-glucuronidase
   Water + Tolcapone Amine Glucuronide -> D-glucuronate + Tolcapone Amine Derivative  (cytosol)
   Genes: 1116079.3.2184_56.peg

180. Tolcapone 3-Beta-D-Glucuronide beta-glucuronidase
   Water + Tolcapone 3-Beta-D-Glucuronide -> D-glucuronate + Tolcapone  (cytosol)
   Genes: 1116079.3.2184_56.peg

181. Tempol 1-O-Glucuronide And 4-O-Glucoside beta-glucuronidase
   Water + Tempol 1-O-Glucuronide And 4-O-Glucoside -> D-glucuronate + proton + Tempol 4-O-Glucoside  (cytosol)
   Genes: 1116079.3.2184_56.peg

182. Tempol 4-O-Glucuronide beta-glucuronidase
   Water + Tempol 4-O-Glucuronide -> D-glucuronate + proton + Tempol Hydroxylamine  (cytosol)
   Genes: 1116079.3.2184_56.peg

183. thiomethyl-sulphoxide-acetaminophen-glucuronide beta-glucuronidase
   Water + thiomethyl-sulphoxide-acetaminophen-glucuronide -> D-glucuronate + thiomethyl-sulphoxide-conjugate-acetaminophen  (cytosol)
   Genes: 1116079.3.2184_56.peg

184. Eltrombopag M3 (Glucuronide Conjugate) beta-glucuronidase
   2 S-Adenosyl-L-homocysteine + Eltrombopag M3 (Glucuronide Conjugate) + 4 proton + 2 Nicotinamide adenine dinucleotide - reduced -> 2 S-Adenosyl-L-methionine + D-glucuronate + 2 Nicotinamide adenine dinucleotide + Sb-611855 (Intermediate Of M3)  (cytosol)
   Genes: 1116079.3.2184_56.peg

185. glucuronide-conjugate of 3-methoxy-acetaminophen beta-glucuronidase
   S-Adenosyl-L-methionine + glucuronide-conjugate of 3-methoxy-acetaminophen + Water -> 3-methoxy-acetaminophen + S-Adenosyl-L-homocysteine + D-glucuronate + proton  (cytosol)
   Genes: 1116079.3.2184_56.peg

Genes: 1116079.3.2184_56.peg, 1116079.3.2730_36.peg, 1116079.3.2054_48.peg, 1116079.3.793.peg